One subsystem of EMBL GEMs Clostridium hiranonis DSM 13275, a genome-scale metabolic model of Clostridium hiranonis DSM 13275: 15 reactions and 12 genes.
The model file names no subsystems; reactions are grouped by the subsystem or pathway that their identifiers have in BiGG, VMH, KEGG or MetaCyc, so a group may be only a fragment of its pathway.

reaction | equation | compartment | EC | gene rule | PMID
Adenosylmethionine decarboxylase | S-Adenosyl-L-methionine + H+ => S-Adenosylmethioninamine + CO2 | cytosol | 4.1.1.50 | speD [WP_006439746_1] | -
Spermidine synthase | S-Adenosylmethioninamine + Putrescine => 5-Methylthioadenosine + H+ + Spermidine | cytosol | 2.5.1.16 | KGNDJEFE_RS03035 [WP_006439743_1] | -
Methylthioadenosine nucleosidase | 5-Methylthioadenosine + H2O => 5-Methylthio-D-ribose + Adenine | cytosol | 3.2.2.9 | KGNDJEFE_RS04440 [WP_006440033_1] | -
Argininosuccinate synthase | L-Aspartate + ATP + L-Citrulline => AMP + N(omega)-(L-Arginino)succinate + H+ + Diphosphate | cytosol | 6.3.4.5 | KGNDJEFE_RS07150 [WP_006440177_1] | -
Argininosuccinate lyase | N(omega)-(L-Arginino)succinate <=> L-Arginine + Fumarate | cytosol | 4.3.2.1 | argH [WP_006440879_1] | -
Arginine decarboxylase | L-Arginine + H+ => Agmatine + CO2 | cytosol | 4.1.1.19 | KGNDJEFE_RS11520 [WP_040410751_1] | -
Agmatinase | Agmatine + H2O => Putrescine + Urea | cytosol | 3.5.3.11 | - | -
Putrescine Transaminase | 2-Oxoglutarate + Putrescine => 4-Aminobutanal + L-Glutamate | cytosol | 2.6.1.82 | - | -
Aminobutyraldehyde dehydrogenase | 4-Aminobutanal + H2O + Nicotinamide adenine dinucleotide => 4-Aminobutanoate + 2 H+ + Nicotinamide adenine dinucleotide - reduced | cytosol | 1.2.1.3 | KGNDJEFE_RS08440 [WP_006439138_1] | -
Carbamoyl-phosphate synthase (glutamine-hydrolysing) | 2 ATP + L-Glutamine + H2O + Bicarbonate => 2 ADP + Carbamoyl phosphate + L-Glutamate + 2 H+ + Phosphate | cytosol | 6.3.5.5 | (carB [WP_006440578_1] and KGNDJEFE_RS10765 [WP_040410607_1]) or (carA [WP_006441049_1] and carB [WP_006441050_1]) | -
Ornithine cyclodeaminase | Ornithine => Ammonium + L-Proline | cytosol | 4.3.1.12 | KGNDJEFE_RS10425 [WP_040410618_1] | -
Proline dehydrogenase | Flavin adenine dinucleotide oxidized + L-Proline => 1-Pyrroline-5-carboxylate + Flavin adenine dinucleotide reduced + H+ | cytosol | 1.5.99.8 | - | -
Pyrroline-5-carboxylate reductase | 1-Pyrroline-5-carboxylate + 2 H+ + Nicotinamide adenine dinucleotide phosphate - reduced => Nicotinamide adenine dinucleotide phosphate + L-Proline | cytosol | 1.5.1.2 | proC [WP_006439639_1] or proC [WP_006440751_1] | -
Pyrroline-5-carboxylate reductase(nadh) | 1-Pyrroline-5-carboxylate + 2 H+ + Nicotinamide adenine dinucleotide - reduced => Nicotinamide adenine dinucleotide + L-Proline | cytosol | 1.5.99.8 | proC [WP_006439639_1] or proC [WP_006440751_1] | -
Ornithine Decarboxylase | H+ + Ornithine => CO2 + Putrescine | cytosol | 4.1.1.17 | KGNDJEFE_RS11520 [WP_040410751_1] | -

Subsystem: Arginine and proline metabolism